Butanoate metabolism in Bacteroides fragilis YCH46
Subsystem of EMBL GEMs Bacteroides fragilis YCH46, a genome-scale metabolic model of Bacteroides fragilis YCH46. It holds 3 reactions and 3 genes.
The model file names no subsystems; reactions are grouped by the subsystem or pathway that their identifiers have in BiGG, VMH, KEGG or MetaCyc, so a group may be only a fragment of its pathway.

1. Butyrate kinase, EC 2.7.2.7
   ATP + Butyrate (n-C4:0) → ADP + Butanoyl phosphate  (cytosol)
   Genes: YP_101608.1

2. Phosphate butyryltransferase, EC 2.3.1.19
   Butanoyl-CoA + Phosphate ⇌ Coenzyme A + Butanoyl phosphate  (cytosol)
   Genes: YP_101609.1

3. HCO3 equilibration reaction, EC 4.2.1.1
   CO2 + H2O ⇌ H+ + Bicarbonate  (cytosol)
   Genes: YP_100564.1 (can also be spontaneous)

Genes: YP_101608.1, YP_100564.1, YP_101609.1